AGORA2 Salmonella enterica subsp enterica serovar Enteritidis str 629164 26: Transport, periplasmatic (part 2 of 2)
Organism: Salmonella enterica subsp enterica serovar Enteritidis str 629164 26
404 reactions.

reaction | equation | compartment | EC | gene rule | PMID
Gly-Cys diffusion extracellular to periplasm | Gly-Cys [extracellular space] <=> Gly-Cys [periplasm] | several | - | - | -
Gly-Cys ABC transporter, periplasmatic | ATP [cytosol] + Gly-Cys [periplasm] + H2O [cytosol] => ADP [cytosol] + Gly-Cys [cytosol] + H+ [cytosol] + phosphate [cytosol] | several | - | - | -
Glycerol diffusion extracellular to periplasm | Glycerol [extracellular space] <=> Glycerol [periplasm] | several | - | - | -
Glycerol Transport via Channel, periplasmatic | Glycerol [cytosol] <=> Glycerol [periplasm] | several | - | - | -
Glycyl-L-glutamine diffusion extracellular to periplasm | Glycyl-L-glutamine [extracellular space] <=> Glycyl-L-glutamine [periplasm] | several | - | - | -
Glycyl-L-glutamine transport via ABC system, periplasmatic | ATP [cytosol] + Glycyl-L-glutamine [periplasm] + H2O [cytosol] => ADP [cytosol] + Glycyl-L-glutamine [cytosol] + H+ [cytosol] + phosphate [cytosol] | several | - | - | -
Glycyl-L-glutamate diffusion extracellular to periplasm | Glycyl-L-glutamate [extracellular space] <=> Glycyl-L-glutamate [periplasm] | several | - | - | -
Glycyl-L-glutamate transport via ABC system, periplasmatic | ATP [cytosol] + Glycyl-L-glutamate [periplasm] + H2O [cytosol] => ADP [cytosol] + Glycyl-L-glutamate [cytosol] + H+ [cytosol] + phosphate [cytosol] | several | - | - | -
Glycylleucine diffusion extracellular to periplasm | Glycylleucine [extracellular space] <=> Glycylleucine [periplasm] | several | - | - | -
Transport of Glycylleucine by the Apical Pept1 Amino Acid Transporters, periplasmatic | Glycylleucine [periplasm] + H+ [periplasm] => Glycylleucine [cytosol] + H+ [cytosol] | several | - | - | -
Glycyl-L-methionine diffusion extracellular to periplasm | Glycyl-L-methionine [extracellular space] <=> Glycyl-L-methionine [periplasm] | several | - | - | -
Glycyl-L-methionine transport via ABC system, periplasmatic | ATP [cytosol] + Glycyl-L-methionine [periplasm] + H2O [cytosol] => ADP [cytosol] + Glycyl-L-methionine [cytosol] + H+ [cytosol] + phosphate [cytosol] | several | - | - | -
Glycylphenylalanine diffusion extracellular to periplasm | Glycylphenylalanine [extracellular space] <=> Glycylphenylalanine [periplasm] | several | - | - | -
Glycyl-L-phenylalanine transport via ABC system, periplasmatic | ATP [cytosol] + Glycylphenylalanine [periplasm] + H2O [cytosol] => ADP [cytosol] + Glycylphenylalanine [cytosol] + H+ [cytosol] + phosphate [cytosol] | several | - | - | -
Glycylproline diffusion extracellular to periplasm | Glycylproline [extracellular space] <=> Glycylproline [periplasm] | several | - | - | -
Glycyl-L-proline transport via ABC system, periplasmatic | ATP [cytosol] + Glycylproline [periplasm] + H2O [cytosol] => ADP [cytosol] + Glycylproline [cytosol] + H+ [cytosol] + phosphate [cytosol] | several | - | - | -
Glycyl-L-tyrosine diffusion extracellular to periplasm | Glycyl-L-tyrosine [extracellular space] <=> Glycyl-L-tyrosine [periplasm] | several | - | - | -
Glycyl-L-tyrosine transport via ABC system, periplasmatic | ATP [cytosol] + Glycyl-L-tyrosine [periplasm] + H2O [cytosol] => ADP [cytosol] + Glycyl-L-tyrosine [cytosol] + H+ [cytosol] + phosphate [cytosol] | several | - | - | -
Glycine diffusion extracellular to periplasm | Glycine [extracellular space] <=> Glycine [periplasm] | several | - | - | -
Glycine Reversible Transport via Proton Symport, periplasmatic | Glycine [periplasm] + H+ [periplasm] <=> Glycine [cytosol] + H+ [cytosol] | several | - | - | -
Water diffusion extracellular to periplasm | H2O [extracellular space] <=> H2O [periplasm] | several | - | - | -
H2O Transport via Diffusion, periplasmatic | H2O [periplasm] <=> H2O [cytosol] | several | - | - | -
Hydrogen sulfide diffusion extracellular to periplasm | Hydrogen sulfide [extracellular space] <=> Hydrogen sulfide [periplasm] | several | - | - | -
h2s transport (diffusion), periplasmatic | Hydrogen sulfide [periplasm] <=> Hydrogen sulfide [cytosol] | several | - | - | -
Hexadecanoate (n-C16:0) diffusion extracellular to periplasm | Hexadecanoate (n-C16:0) [extracellular space] <=> Hexadecanoate (n-C16:0) [periplasm] | several | - | - | -
Hexadecanoate transport via proton symport, periplasmatic | H+ [periplasm] + Hexadecanoate (n-C16:0) [periplasm] => H+ [cytosol] + Hexadecanoate (n-C16:0) [cytosol] | several | - | - | -
Mercury (Hg+2) ABC transporter, periplasmatic | ATP [cytosol] + H2O [cytosol] + Hg2+ [cytosol] => ADP [cytosol] + H+ [cytosol] + Hg2+ [periplasm] + phosphate [cytosol] | several | - | - | -
Hg2+ diffusion extracellular to periplasm | Hg2+ [extracellular space] <=> Hg2+ [periplasm] | several | - | - | -
L-histidine diffusion extracellular to periplasm | L-histidine [extracellular space] <=> L-histidine [periplasm] | several | - | - | -
Transport of L-Histidine by Y+ Transporter, periplasmatic | L-histidine [cytosol] <=> L-histidine [periplasm] | several | - | - | -
L-histidine transport via ABC system, periplasmatic | ATP [cytosol] + H2O [cytosol] + L-histidine [periplasm] => ADP [cytosol] + H+ [cytosol] + L-histidine [cytosol] + phosphate [cytosol] | several | 3.6.3.21 | - | -
L histidine transport in via proton symport, periplasmatic | H+ [periplasm] + L-histidine [periplasm] => H+ [cytosol] + L-histidine [cytosol] | several | - | - | -
Hypoxanthine diffusion extracellular to periplasm | Hypoxanthine [extracellular space] <=> Hypoxanthine [periplasm] | several | - | - | -
Hypoxanthine Transport, periplasmatic | Hypoxanthine [periplasm] <=> Hypoxanthine [cytosol] | several | - | - | -
proton diffusion extracellular to periplasm | H+ [extracellular space] <=> H+ [periplasm] | several | - | - | -
L-isoleucine diffusion extracellular to periplasm | L-isoleucine [extracellular space] <=> L-isoleucine [periplasm] | several | - | - | -
L-isoleucine transport via ABC system, periplasmatic | ATP [cytosol] + H2O [cytosol] + L-isoleucine [periplasm] => ADP [cytosol] + H+ [cytosol] + L-isoleucine [cytosol] + phosphate [cytosol] | several | - | - | -
L-isoleucine reversible transport via proton symport, periplasmatic | H+ [periplasm] + L-isoleucine [periplasm] <=> H+ [cytosol] + L-isoleucine [cytosol] | several | - | - | -
Isoniazid diffusion extracellular to periplasm | Isoniazid [extracellular space] <=> Isoniazid [periplasm] | several | - | - | -
Isoniazid permease, periplasmatic | Isoniazid [periplasm] <=> Isoniazid [cytosol] | several | - | - | -
potassium diffusion extracellular to periplasm | potassium [extracellular space] <=> potassium [periplasm] | several | - | - | -
potassium transport via uniport reversible (facilitated diffusion), periplasmatic | potassium [periplasm] <=> potassium [cytosol] | several | - | - | -
potassium proton antiporter irreversible, periplasmatic | H+ [periplasm] + potassium [cytosol] => H+ [cytosol] + potassium [periplasm] | several | - | - | -
D-lactate diffusion extracellular to periplasm | D-lactate [extracellular space] <=> D-lactate [periplasm] | several | - | - | -
D-Lactate Transport via Proton Symport, periplasmatic | H+ [periplasm] + D-lactate [periplasm] <=> H+ [cytosol] + D-lactate [cytosol] | several | - | - | -
L-lactate diffusion extracellular to periplasm | L-lactate [extracellular space] <=> L-lactate [periplasm] | several | - | - | -
L-Lactate Reversible Transport via Proton Symport, periplasmatic | H+ [periplasm] + L-lactate [periplasm] <=> H+ [cytosol] + L-lactate [cytosol] | several | - | - | -
L-leucine diffusion extracellular to periplasm | L-leucine [extracellular space] <=> L-leucine [periplasm] | several | - | - | -
L-leucine transport via ABC system, periplasmatic | ATP [cytosol] + H2O [cytosol] + L-leucine [periplasm] => ADP [cytosol] + H+ [cytosol] + L-leucine [cytosol] + phosphate [cytosol] | several | - | - | -
L-leucine reversible transport via proton symport, periplasmatic | H+ [periplasm] + L-leucine [periplasm] <=> H+ [cytosol] + L-leucine [cytosol] | several | - | - | -
Maltohexaose diffusion extracellular to periplasm | Maltohexaose [extracellular space] <=> Maltohexaose [periplasm] | several | - | - | -
maltohexaose transport via ABC system, periplasmatic | ATP [cytosol] + H2O [cytosol] + Maltohexaose [periplasm] => ADP [cytosol] + H+ [cytosol] + Maltohexaose [cytosol] + phosphate [cytosol] | several | - | - | -
maltotriose diffusion extracellular to periplasm | maltotriose [extracellular space] <=> maltotriose [periplasm] | several | - | - | -
Maltotriose transport via ABC system, periplasmatic | ATP [cytosol] + H2O [cytosol] + maltotriose [periplasm] => ADP [cytosol] + H+ [cytosol] + maltotriose [cytosol] + phosphate [cytosol] | several | 3.6.3 | - | -
Maltose diffusion extracellular to periplasm | Maltose [extracellular space] <=> Maltose [periplasm] | several | - | - | -
maltose transport via ABC system, periplasmatic | ATP [cytosol] + H2O [cytosol] + Maltose [periplasm] => ADP [cytosol] + H+ [cytosol] + Maltose [cytosol] + phosphate [cytosol] | several | 3.6.3.19 | - | -
maltose transport via PEP:Pyr PTS, periplasmatic | Maltose [periplasm] + Phosphoenolpyruvate [cytosol] => Maltose 6-phosphate [cytosol] + Pyruvate [cytosol] | several | - | - | -
(S)-malate(2-) diffusion extracellular to periplasm | L-malate [extracellular space] <=> L-malate [periplasm] | several | - | - | -
na1[c]/malate symporter, periplasmatic | L-malate [periplasm] + Sodium [periplasm] <=> L-malate [cytosol] + Sodium [cytosol] | several | - | - | -
L-malate reversible transport via proton symport, periplasmatic | H+ [periplasm] + L-malate [periplasm] <=> H+ [cytosol] + L-malate [cytosol] | several | - | - | -
Malate transport via proton symport (2 H), periplasmatic | 2 H+ [periplasm] + L-malate [periplasm] => 2 H+ [cytosol] + L-malate [cytosol] | several | - | - | -
D-Mannose 6-phosphate diffusion extracellular to periplasm | D-Mannose 6-phosphate [extracellular space] <=> D-Mannose 6-phosphate [periplasm] | several | - | - | -
Mannose-6-phosphate transport via phosphate antiport, periplasmatic | D-Mannose 6-phosphate [periplasm] + 2 phosphate [cytosol] => D-Mannose 6-phosphate [cytosol] + 2 phosphate [periplasm] | several | - | - | -
mannotriose (beta-1,4) diffusion extracellular to periplasm | mannotriose (beta-1,4) [extracellular space] <=> mannotriose (beta-1,4) [periplasm] | several | - | - | -
mannotriose transport via ABC transporter, periplasmatic | ATP [cytosol] + H2O [cytosol] + mannotriose (beta-1,4) [periplasm] => ADP [cytosol] + H+ [cytosol] + mannotriose (beta-1,4) [cytosol] + phosphate [cytosol] | several | - | - | -
D-Mannose diffusion extracellular to periplasm | D-Mannose [extracellular space] <=> D-Mannose [periplasm] | several | - | - | -
mannose transport via ABC transporter, periplasmatic | ATP [cytosol] + H2O [cytosol] + D-Mannose [periplasm] => ADP [cytosol] + H+ [cytosol] + D-Mannose [cytosol] + phosphate [cytosol] | several | - | - | -
D-mannose transport via PEP:Pyr PTS, periplasmatic | D-Mannose [periplasm] + Phosphoenolpyruvate [cytosol] => D-Mannose 6-phosphate [cytosol] + Pyruvate [cytosol] | several | - | - | -
Melibiose diffusion extracellular to periplasm | Melibiose [extracellular space] <=> Melibiose [periplasm] | several | - | - | -
melibiose transport via ABC system (import), periplasmatic | ATP [cytosol] + H2O [cytosol] + Melibiose [periplasm] => ADP [cytosol] + H+ [cytosol] + Melibiose [cytosol] + phosphate [cytosol] | several | - | - | -
Melibiose transport in via symport, reversible, periplasmatic | H+ [periplasm] + Melibiose [periplasm] <=> H+ [cytosol] + Melibiose [cytosol] | several | - | - | -
methanol diffusion extracellular to periplasm | methanol [extracellular space] <=> methanol [periplasm] | several | - | - | -
Methanol Diffusion, periplasmatic | methanol [periplasm] <=> methanol [cytosol] | several | - | - | -
L-methionyl-L-alanine diffusion extracellular to periplasm | L-methionyl-L-alanine [extracellular space] <=> L-methionyl-L-alanine [periplasm] | several | - | - | -
L-methionyl-L-alanine transport via ABC system, periplasmatic | ATP [cytosol] + H2O [cytosol] + L-methionyl-L-alanine [periplasm] => ADP [cytosol] + H+ [cytosol] + L-methionyl-L-alanine [cytosol] + phosphate [cytosol] | several | - | - | -
L-methionine-R-sulfoxide diffusion extracellular to periplasm | L-methionine-R-sulfoxide [extracellular space] <=> L-methionine-R-sulfoxide [periplasm] | several | - | - | -
L-methionine R-oxide transport via ABC system, periplasmatic | ATP [cytosol] + H2O [cytosol] + L-methionine-R-sulfoxide [periplasm] => ADP [cytosol] + H+ [cytosol] + L-methionine-R-sulfoxide [cytosol] + phosphate [cytosol] | several | - | - | -
L-Methionine Sulfoxide diffusion extracellular to periplasm | L-Methionine Sulfoxide [extracellular space] <=> L-Methionine Sulfoxide [periplasm] | several | - | - | -
L-methionine S-oxide transport via ABC system, periplasmatic | ATP [cytosol] + H2O [cytosol] + L-Methionine Sulfoxide [periplasm] => ADP [cytosol] + H+ [cytosol] + L-Methionine Sulfoxide [cytosol] + phosphate [cytosol] | several | - | - | -
D-Methionine diffusion extracellular to periplasm | D-Methionine [extracellular space] <=> D-Methionine [periplasm] | several | - | - | -
D-methionine transport via ABC system, periplasmatic | ATP [cytosol] + H2O [cytosol] + D-Methionine [periplasm] => ADP [cytosol] + H+ [cytosol] + D-Methionine [cytosol] + phosphate [cytosol] | several | - | - | -
L-methionine diffusion extracellular to periplasm | L-methionine [extracellular space] <=> L-methionine [periplasm] | several | - | - | -
L-methionine transport via ABC system, periplasmatic | ATP [cytosol] + H2O [cytosol] + L-methionine [periplasm] => ADP [cytosol] + H+ [cytosol] + L-methionine [cytosol] + phosphate [cytosol] | several | - | - | -
magnesium diffusion extracellular to periplasm | magnesium [extracellular space] <=> magnesium [periplasm] | several | - | - | -
magnesium transport via ABC system, periplasmatic | ATP [cytosol] + H2O [cytosol] + magnesium [periplasm] => ADP [cytosol] + H+ [cytosol] + magnesium [cytosol] + phosphate [cytosol] | several | - | - | -
magnesium transport in/out via permease (no H+), periplasmatic | magnesium [cytosol] <=> magnesium [periplasm] | several | - | - | -
Menaquinone Secretion/ Uptake (Menaquinone 8), periplasmatic | Menaquinone 8 [cytosol] <=> Menaquinone 8 [periplasm] | several | - | - | -
Menaquinone 8 diffusion extracellular to periplasm | Menaquinone 8 [extracellular space] <=> Menaquinone 8 [periplasm] | several | - | - | -
Mn2+ diffusion extracellular to periplasm | Mn2+ [extracellular space] <=> Mn2+ [periplasm] | several | - | - | -
manganese transport via ABC system, periplasmatic | ATP [cytosol] + H2O [cytosol] + Mn2+ [periplasm] => ADP [cytosol] + H+ [cytosol] + Mn2+ [cytosol] + phosphate [cytosol] | several | - | - | -
manganese transport in via proton symport, periplasmatic | H+ [periplasm] + Mn2+ [periplasm] => H+ [cytosol] + Mn2+ [cytosol] | several | - | - | -
D-Mannitol diffusion extracellular to periplasm | D-Mannitol [extracellular space] <=> D-Mannitol [periplasm] | several | - | - | -
mannitol transport via PEP:Pyr PTS, periplasmatic | D-Mannitol [periplasm] + Phosphoenolpyruvate [cytosol] => D-Mannitol 1-phosphate [cytosol] + Pyruvate [cytosol] | several | - | - | -
Sodium diffusion extracellular to periplasm | Sodium [extracellular space] <=> Sodium [periplasm] | several | - | - | -
sodium transport out via proton antiport, periplasmatic | H+ [periplasm] + Sodium [cytosol] => H+ [cytosol] + Sodium [periplasm] | several | - | - | -
Nitrosochloramphenicol diffusion extracellular to periplasm | Nitrosochloramphenicol [extracellular space] <=> Nitrosochloramphenicol [periplasm] | several | - | - | -
Transport of Ammonium ion, periplasmatic | Ammonium [periplasm] <=> Ammonium [cytosol] | several | - | - | -
Ammonium diffusion extracellular to periplasm | Ammonium [extracellular space] <=> Ammonium [periplasm] | several | - | - | -
nickel diffusion extracellular to periplasm | nickel [extracellular space] <=> nickel [periplasm] | several | - | - | -
nickel transport via ABC system, periplasmatic | ATP [cytosol] + H2O [cytosol] + nickel [periplasm] => ADP [cytosol] + H+ [cytosol] + nickel [cytosol] + phosphate [cytosol] | several | - | - | -
NMN diffusion extracellular to periplasm | NMN [extracellular space] <=> NMN [periplasm] | several | - | - | -
NMN permease, periplasmatic | NMN [periplasm] => NMN [cytosol] | several | - | - | -
Nitrite diffusion extracellular to periplasm | Nitrite [extracellular space] <=> Nitrite [periplasm] | several | - | - | -
nitrite transport in via proton symport, irreversible, periplasmatic | H+ [periplasm] + Nitrite [periplasm] => H+ [cytosol] + Nitrite [cytosol] | several | - | - | -
nitrate transport in via nitrite antiport, periplasmatic | Nitrite [cytosol] + Nitrate [periplasm] => Nitrite [periplasm] + Nitrate [cytosol] | several | - | - | -
Nitrate diffusion extracellular to periplasm | Nitrate [extracellular space] <=> Nitrate [periplasm] | several | - | - | -
nitrate transport in via proton symport, periplasmatic | H+ [periplasm] + Nitrate [periplasm] => H+ [cytosol] + Nitrate [cytosol] | several | - | - | -
Nitrazepam, Benzalin, Neozepam diffusion extracellular to periplasm | Nitrazepam, Benzalin, Neozepam [extracellular space] <=> Nitrazepam, Benzalin, Neozepam [periplasm] | several | - | - | -
O2 transport in via diffusion, periplasmatic | O2 [periplasm] => O2 [cytosol] | several | - | - | -
O2 diffusion extracellular to periplasm | O2 [extracellular space] <=> O2 [periplasm] | several | - | - | -
Oxaloacetate diffusion extracellular to periplasm | Oxaloacetate [extracellular space] <=> Oxaloacetate [periplasm] | several | 5.3.2.2 | - | -
Oxaloacetate transport in via proton symport reversible, periplasmatic | H+ [periplasm] + Oxaloacetate [periplasm] <=> H+ [cytosol] + Oxaloacetate [cytosol] | several | - | - | -
octadecanoate (n-C18:0) diffusion extracellular to periplasm | octadecanoate (n-C18:0) [extracellular space] <=> octadecanoate (n-C18:0) [periplasm] | several | - | - | -
Octadecanoate transport via proton symport, periplasmatic | H+ [periplasm] + octadecanoate (n-C18:0) [periplasm] => H+ [cytosol] + octadecanoate (n-C18:0) [cytosol] | several | - | - | -
Oxalate secretion by diffusion, periplasmatic | oxalate(2-) [cytosol] => oxalate(2-) [periplasm] | several | - | - | -
oxalate(2-) diffusion extracellular to periplasm | oxalate(2-) [extracellular space] <=> oxalate(2-) [periplasm] | several | - | - | -
Lead diffusion extracellular to periplasm | Lead [extracellular space] <=> Lead [periplasm] | several | - | - | -
Lead (Pb+2) ABC transporter, periplasmatic | ATP [cytosol] + H2O [cytosol] + Lead [cytosol] => ADP [cytosol] + H+ [cytosol] + Lead [periplasm] + phosphate [cytosol] | several | - | - | -
p-Cresol diffusion extracellular to periplasm | p-Cresol [extracellular space] <=> p-Cresol [periplasm] | several | - | - | -
p-cresol transport via proton symport, periplasmatic | H+ [periplasm] + p-Cresol [periplasm] <=> H+ [cytosol] + p-Cresol [cytosol] | several | - | - | -
Protoheme diffusion extracellular to periplasm | Protoheme [extracellular space] <=> Protoheme [periplasm] | several | - | - | -
Heme transport via ABC system, periplasmatic | ATP [cytosol] + H2O [cytosol] + Protoheme [periplasm] => ADP [cytosol] + H+ [cytosol] + Protoheme [cytosol] + phosphate [cytosol] | several | - | - | -
L-phenylalanine diffusion extracellular to periplasm | L-phenylalanine [extracellular space] <=> L-phenylalanine [periplasm] | several | - | - | -
L-phenylalanine transport via proton symport, periplasmatic | H+ [periplasm] + L-phenylalanine [periplasm] => H+ [cytosol] + L-phenylalanine [cytosol] | several | - | - | -
Transport of L-Phenylalanine  via Diffusion, periplasmatic | L-phenylalanine [periplasm] <=> L-phenylalanine [cytosol] | several | - | - | -
Pimelate diffusion extracellular to periplasm | Pimelate [extracellular space] <=> Pimelate [periplasm] | several | - | - | -
pimelate transport via diffusion, reversible, periplasmatic | Pimelate [periplasm] <=> Pimelate [cytosol] | several | - | - | -
phosphate transport via ABC system, periplasmatic | ATP [cytosol] + H2O [cytosol] + phosphate [periplasm] => ADP [cytosol] + H+ [cytosol] + 2 phosphate [cytosol] | several | - | - | -
PIt6b irreversible, periplasmatic | H+ [periplasm] + phosphate [periplasm] => H+ [cytosol] + phosphate [cytosol] | several | - | - | -
PIt7ir, periplasmatic | 3 Sodium [periplasm] + phosphate [periplasm] => 3 Sodium [cytosol] + phosphate [cytosol] | several | - | - | -
hydrogenphosphate diffusion extracellular to periplasm | phosphate [extracellular space] <=> phosphate [periplasm] | several | - | - | -
(R)-Pantothenate diffusion extracellular to periplasm | (R)-Pantothenate [extracellular space] <=> (R)-Pantothenate [periplasm] | several | - | - | -
Pantothenate sodium symporter, periplasmatic | Sodium [periplasm] + (R)-Pantothenate [periplasm] => Sodium [cytosol] + (R)-Pantothenate [cytosol] | several | - | - | -
Propionate transport via proton symport reversible, periplasmatic | H+ [cytosol] + Propionate [cytosol] <=> H+ [periplasm] + Propionate [periplasm] | several | - | - | -
propionate diffusion extracellular to periplasm | Propionate [extracellular space] <=> Propionate [periplasm] | several | - | - | -
Diphosphate export via proton symport, periplasmatic | H+ [cytosol] + Diphosphate [cytosol] => H+ [periplasm] + Diphosphate [periplasm] | several | - | - | -
Diphosphate diffusion extracellular to periplasm | Diphosphate [extracellular space] <=> Diphosphate [periplasm] | several | - | - | -
Phenylpropanoate diffusion extracellular to periplasm | Phenylpropanoate [extracellular space] <=> Phenylpropanoate [periplasm] | several | - | - | -
3-phenylpropionate transport via proton symport, reversible, periplasmatic | H+ [periplasm] + Phenylpropanoate [periplasm] <=> H+ [cytosol] + Phenylpropanoate [cytosol] | several | - | - | -
L-proline diffusion extracellular to periplasm | L-proline [extracellular space] <=> L-proline [periplasm] | several | - | - | -
Transport of Proline via Pat4, periplasmatic | L-proline [periplasm] <=> L-proline [cytosol] | several | - | - | -
L-proline transport via ABC system, periplasmatic | ATP [cytosol] + H2O [cytosol] + L-proline [periplasm] => ADP [cytosol] + H+ [cytosol] + phosphate [cytosol] + L-proline [cytosol] | several | - | - | -
L proline transport in via proton symport, periplasmatic | H+ [periplasm] + L-proline [periplasm] => H+ [cytosol] + L-proline [cytosol] | several | - | - | -
Na+/Proline-L Symporter, periplasmatic | Sodium [periplasm] + L-proline [periplasm] => Sodium [cytosol] + L-proline [cytosol] | several | - | - | -
Putrescine diffusion extracellular to periplasm | Putrescine [extracellular space] <=> Putrescine [periplasm] | several | - | - | -
Putrescine-ABC transport, periplasmatic | ATP [cytosol] + H2O [cytosol] + Putrescine [periplasm] => ADP [cytosol] + H+ [cytosol] + phosphate [cytosol] + Putrescine [cytosol] | several | 3.6.3.31 | - | -
putrescine transport in via proton symport, periplasmatic | H+ [periplasm] + Putrescine [periplasm] => H+ [cytosol] + Putrescine [cytosol] | several | - | - | -
pyruvate diffusion extracellular to periplasm | Pyruvate [extracellular space] <=> Pyruvate [periplasm] | several | - | - | -
Riboflavin diffusion extracellular to periplasm | Riboflavin [extracellular space] <=> Riboflavin [periplasm] | several | - | - | -
riboflavin transport in via proton symport reversible, periplasmatic | H+ [periplasm] + Riboflavin [periplasm] <=> H+ [cytosol] + Riboflavin [cytosol] | several | - | - | -
D-ribose diffusion extracellular to periplasm | D-ribose [extracellular space] <=> D-ribose [periplasm] | several | - | - | -
D-ribose transport via ABC system, periplasmatic | ATP [cytosol] + H2O [cytosol] + D-ribose [periplasm] => ADP [cytosol] + H+ [cytosol] + phosphate [cytosol] + D-ribose [cytosol] | several | 3.6.3.17 | - | -
D-ribose transport out via ABC system, periplasmatic | ATP [cytosol] + H2O [cytosol] + D-ribose [cytosol] => ADP [cytosol] + H+ [cytosol] + phosphate [cytosol] + D-ribose [periplasm] | several | - | - | -
L-Rhamnose diffusion extracellular to periplasm | L-Rhamnose [extracellular space] <=> L-Rhamnose [periplasm] | several | - | - | -
L-rhamnose transport via proton symport, periplasmatic | H+ [periplasm] + L-Rhamnose [periplasm] <=> H+ [cytosol] + L-Rhamnose [cytosol] | several | - | - | -
Salicin diffusion extracellular to periplasm | Salicin [extracellular space] <=> Salicin [periplasm] | several | - | - | -
salicin transport via PEP:Pyr PTS, periplasmatic | Phosphoenolpyruvate [cytosol] + Salicin [periplasm] => Pyruvate [cytosol] + Salicin 6-phosphate [cytosol] | several | - | - | -
D-glucitol diffusion extracellular to periplasm | D-glucitol [extracellular space] <=> D-glucitol [periplasm] | several | - | - | -
D sorbitol transport via PEPPyr PTS, periplasmatic | Phosphoenolpyruvate [cytosol] + D-glucitol [periplasm] => Pyruvate [cytosol] + D-Sorbitol 6-phosphate [cytosol] | several | - | - | -
D sorbitol transport in via proton symport, periplasmatic | H+ [periplasm] + D-glucitol [periplasm] <=> H+ [cytosol] + D-glucitol [cytosol] | several | - | - | -
selenite diffusion extracellular to periplasm | selenite [extracellular space] <=> selenite [periplasm] | several | - | - | -
selenate diffusion extracellular to periplasm | selenate [extracellular space] <=> selenate [periplasm] | several | - | - | -
D-serine diffusion extracellular to periplasm | D-serine [extracellular space] <=> D-serine [periplasm] | several | - | - | -
d_Serine transport via proton symport, periplasmatic | H+ [periplasm] + D-serine [periplasm] <=> H+ [cytosol] + D-serine [cytosol] | several | - | - | -
L-serine diffusion extracellular to periplasm | L-serine [extracellular space] <=> L-serine [periplasm] | several | - | - | -
Major Facilitator (Mfs) Tcdb:2.A.18.8.1, periplasmatic | H+ [periplasm] + L-serine [periplasm] => H+ [cytosol] + L-serine [cytosol] | several | - | - | -
Major Facilitator (Mfs) Tcdb:2.A.1.44.1, periplasmatic | L-serine [periplasm] <=> L-serine [cytosol] | several | - | - | -
Siroheme diffusion extracellular to periplasm | Siroheme [extracellular space] <=> Siroheme [periplasm] | several | - | - | -
Siroheme transport via ABC system, periplasmatic | ATP [cytosol] + H2O [cytosol] + Siroheme [periplasm] => ADP [cytosol] + H+ [cytosol] + phosphate [cytosol] + Siroheme [cytosol] | several | - | - | -
sulfate diffusion extracellular to periplasm | sulfate [extracellular space] <=> sulfate [periplasm] | several | - | - | -
sulfate transport via ABC system, periplasmatic | ATP [cytosol] + H2O [cytosol] + sulfate [periplasm] => ADP [cytosol] + H+ [cytosol] + phosphate [cytosol] + sulfate [cytosol] | several | 3.6.3.25 | - | -
Spermidine diffusion extracellular to periplasm | Spermidine [extracellular space] <=> Spermidine [periplasm] | several | - | - | -
spermidine transport via ABC system, periplasmatic | ATP [cytosol] + H2O [cytosol] + Spermidine [periplasm] => ADP [cytosol] + H+ [cytosol] + phosphate [cytosol] + Spermidine [cytosol] | several | 3.6.3.31 | - | -
Sucrose diffusion extracellular to periplasm | Sucrose [extracellular space] <=> Sucrose [periplasm] | several | - | - | -
sucrose transport via PEP:Pyr PTS, periplasmatic | Phosphoenolpyruvate [cytosol] + Sucrose [periplasm] => Pyruvate [cytosol] + Sucrose 6-phosphate [cytosol] | several | - | - | -
Thiamin diffusion extracellular to periplasm | Thiamin [extracellular space] <=> Thiamin [periplasm] | several | - | - | -
thiamine transport via ABC system, periplasmatic | ATP [cytosol] + H2O [cytosol] + Thiamin [periplasm] => ADP [cytosol] + H+ [cytosol] + phosphate [cytosol] + Thiamin [cytosol] | several | - | - | -
L-threonine diffusion extracellular to periplasm | L-threonine [extracellular space] <=> L-threonine [periplasm] | several | - | - | -
L-threonine reversible transport via proton symport, periplasmatic | H+ [periplasm] + L-threonine [periplasm] <=> H+ [cytosol] + L-threonine [cytosol] | several | - | - | -
Trimethylamine N-oxide diffusion extracellular to periplasm | Trimethylamine N-oxide [extracellular space] <=> Trimethylamine N-oxide [periplasm] | several | - | - | -
trimethylamine diffusion extracellular to periplasm | trimethylamine [extracellular space] <=> trimethylamine [periplasm] | several | - | - | -
Trehalose diffusion extracellular to periplasm | Trehalose [extracellular space] <=> Trehalose [periplasm] | several | - | - | -
trehalose transport via PEP:Pyr PTS, periplasmatic | Phosphoenolpyruvate [cytosol] + Trehalose [periplasm] => Pyruvate [cytosol] + alpha,alpha-Trehalose 6-phosphate [cytosol] | several | 2.7.1.69 | - | -
L-tryptophan diffusion extracellular to periplasm | L-tryptophan [extracellular space] <=> L-tryptophan [periplasm] | several | - | - | -
L-tryptophan reversible transport via proton symport, periplasmatic | H+ [periplasm] + L-tryptophan [periplasm] <=> H+ [cytosol] + L-tryptophan [cytosol] | several | - | - | -
thiosulfate(2-) diffusion extracellular to periplasm | thiosulfate(2-) [extracellular space] <=> thiosulfate(2-) [periplasm] | several | - | - | -
thiosulfate transport via ABC system, periplasmatic | ATP [cytosol] + H2O [cytosol] + thiosulfate(2-) [periplasm] => ADP [cytosol] + H+ [cytosol] + phosphate [cytosol] + thiosulfate(2-) [cytosol] | several | 3.6.3.25 | - | -
tetradecanoate (n-C14:0) diffusion extracellular to periplasm | tetradecanoate (n-C14:0) [extracellular space] <=> tetradecanoate (n-C14:0) [periplasm] | several | - | - | -
Tetradecanoate transport via proton symport, periplasmatic | H+ [periplasm] + tetradecanoate (n-C14:0) [periplasm] => H+ [cytosol] + tetradecanoate (n-C14:0) [cytosol] | several | - | - | -
L-tyrosine diffusion extracellular to periplasm | L-tyrosine [extracellular space] <=> L-tyrosine [periplasm] | several | - | - | -
L-tyrosine reversible transport via proton symport, periplasmatic | H+ [periplasm] + L-tyrosine [periplasm] <=> H+ [cytosol] + L-tyrosine [cytosol] | several | - | - | -
uracil diffusion extracellular to periplasm | uracil [extracellular space] <=> uracil [periplasm] | several | - | - | -
uracil transport in via proton symport, periplasmatic | H+ [periplasm] + uracil [periplasm] => H+ [cytosol] + uracil [cytosol] | several | - | - | -
L-valine diffusion extracellular to periplasm | L-valine [extracellular space] <=> L-valine [periplasm] | several | - | - | -
L-valine transport via ABC system, periplasmatic | ATP [cytosol] + H2O [cytosol] + L-valine [periplasm] => ADP [cytosol] + H+ [cytosol] + phosphate [cytosol] + L-valine [cytosol] | several | - | - | -
L-valine reversible transport via proton symport, periplasmatic | H+ [periplasm] + L-valine [periplasm] <=> H+ [cytosol] + L-valine [cytosol] | several | - | - | -
Xanthine diffusion extracellular to periplasm | Xanthine [extracellular space] <=> Xanthine [periplasm] | several | - | - | -
xanthine transport in via proton symport, periplasmatic | H+ [periplasm] + Xanthine [periplasm] => H+ [cytosol] + Xanthine [cytosol] | several | - | - | -
xanthosine diffusion extracellular to periplasm | xanthosine [extracellular space] <=> xanthosine [periplasm] | several | - | - | -
Xanthosine transport via proton symport (periplasm), periplasmatic | H+ [periplasm] + xanthosine [periplasm] <=> H+ [cytosol] + xanthosine [cytosol] | several | - | - | -
aldehydo-D-xylose diffusion extracellular to periplasm | aldehydo-D-xylose [extracellular space] <=> aldehydo-D-xylose [periplasm] | several | - | - | -
D-xylose transport via ABC system, periplasmatic | ATP [cytosol] + H2O [cytosol] + aldehydo-D-xylose [periplasm] => ADP [cytosol] + H+ [cytosol] + phosphate [cytosol] + aldehydo-D-xylose [cytosol] | several | - | - | -
D-Xylose Reversible Transport, periplasmatic | aldehydo-D-xylose [periplasm] <=> aldehydo-D-xylose [cytosol] | several | - | - | -
Zinc diffusion extracellular to periplasm | Zinc [extracellular space] <=> Zinc [periplasm] | several | - | - | -
zinc transport via ABC system, periplasmatic | ATP [cytosol] + H2O [cytosol] + Zinc [periplasm] => ADP [cytosol] + H+ [cytosol] + phosphate [cytosol] + Zinc [cytosol] | several | 3.6.3.5 | - | -